One subsystem of Psychrobacter_sp_S10_bc08_testmultiplegenomes (TheMEMOLab/SalmonMicrobialGenomeAtlas_SMGA), a genome-scale metabolic model of an organism or community that the file does not name: 4 reactions and 10 genes.
The model file names no subsystems; reactions are grouped by the subsystem or pathway that their identifiers have in BiGG, VMH, KEGG or MetaCyc, so a group may be only a fragment of its pathway.

reaction | equation | compartment | EC | gene rule | PMID
L aspartate 1 carboxy lyase beta alanine forming | H+ + L-Aspartate -> CO2 + Beta-Alanine | cytosol | 4.1.1.11, 4.1.1.15 | Psychrobacter_sp._S10_bc08__testmultiplegenomes.RAST.CDS.589 | -
3 aminopropanal NAD plus oxidoreductase | 2 H+ + NADH + Beta-Alanine <-> H2O + NAD+ + Beta-Aminopropion aldehyde | cytosol | 1.2.1.-, 1.2.1.19, 1.2.1.3 | Psychrobacter_sp._S10_bc08__testmultiplegenomes.RAST.CDS.2610 or Psychrobacter_sp._S10_bc08__testmultiplegenomes.RAST.CDS.1520 or Psychrobacter_sp._S10_bc08__testmultiplegenomes.RAST.CDS.1955 or Psychrobacter_sp._S10_bc08__testmultiplegenomes.RAST.CDS.1956 or Psychrobacter_sp._S10_bc08__testmultiplegenomes.RAST.CDS.2067 or Psychrobacter_sp._S10_bc08__testmultiplegenomes.RAST.CDS.2300 | -
Pantoate beta alanine ligase AMP forming | ATP + Beta-Alanine + pant_R -> 2 H+ + Diphosphate + AMP + pnto_R | cytosol | 6.3.2.1 | Psychrobacter_sp._S10_bc08__testmultiplegenomes.RAST.CDS.662 | -
3 Oxopropanoate NAD plus oxidoreductase decarboxylating CoA acetylating | NAD+ + CoA + Malonate semialdehyde <-> CO2 + NADH + Acetyl-CoA | cytosol | 1.2.1.18, 1.2.1.27 | Psychrobacter_sp._S10_bc08__testmultiplegenomes.RAST.CDS.2076 or Psychrobacter_sp._S10_bc08__testmultiplegenomes.RAST.CDS.2328 | -

Genes: Psychrobacter_sp._S10_bc08__testmultiplegenomes.RAST.CDS.589, Psychrobacter_sp._S10_bc08__testmultiplegenomes.RAST.CDS.2076, Psychrobacter_sp._S10_bc08__testmultiplegenomes.RAST.CDS.2328, Psychrobacter_sp._S10_bc08__testmultiplegenomes.RAST.CDS.2610, Psychrobacter_sp._S10_bc08__testmultiplegenomes.RAST.CDS.1520, Psychrobacter_sp._S10_bc08__testmultiplegenomes.RAST.CDS.1955, Psychrobacter_sp._S10_bc08__testmultiplegenomes.RAST.CDS.1956, Psychrobacter_sp._S10_bc08__testmultiplegenomes.RAST.CDS.2067, Psychrobacter_sp._S10_bc08__testmultiplegenomes.RAST.CDS.2300, Psychrobacter_sp._S10_bc08__testmultiplegenomes.RAST.CDS.662

Subsystem: beta-Alanine metabolism